One subsystem of filtered-Reactions.tbl (DriesClose/Validation-PaRMMoSaHN), a genome-scale metabolic model of an organism or community that the file does not name: 5 reactions and 1 gene.

reaction | equation | compartment | EC | gene rule | PMID
ethylene oxide hydrolase | H2O + Ethylene oxide => 1,2-Ethanediol | cytosol | 3.3.2.10 | EGBHEG_12575 | -
14,15-EET hydrolase | H2O + 14,15-EET <=> 14,15-DHET | cytosol | 3.3.2.10 | EGBHEG_12575 | -
11,12-EET hydrolase | H2O + 11,12-EET <=> 11,12-DHET | cytosol | 3.3.2.10 | EGBHEG_12575 | -
8,9-EET hydrolase | H2O + 8,9-EET <=> 8,9-DHET | cytosol | 3.3.2.10 | EGBHEG_12575 | -
5,6-EET hydrolase | H2O + 5,6-EET <=> 5,6-DHET | cytosol | 3.3.2.10 | EGBHEG_12575 | -

Subsystem: maresin biosynthesis